Organism: Rattus norvegicus
Category: Metabolite Pathway / Metabolic

Summary:
A triglyceride (TG, triacylglycerol, TAG, or triacylglyceride) is an ester derived from glycerol and three fatty acids. Triglycerides are the main constituents of body fat in humans and other animals, as well as vegetable fat. They are also present in the blood to enable the bidirectional transference of adipose fat and blood glucose from the liver, and are a major component of human skin oils (Wikipedia). De novo biosynthesis of triglycerides is also known as the phosphatidic acid pathway, and it is mainly associated with the liver and adipose tissue. All membrane-localized enzymes are coloured dark green in the image. First, dihydroxyacetone phosphate (or glycerone phosphate) from glycolysis is used by the cytosolic enzyme glycerol-3-phosphate dehydrogenase [NAD(+)] to synthesize sn-glycerol 3-phosphate. Second, the mitochondrial outer membrane enzyme glycerol-3-phosphate acyltransferase esterifies an acyl-group to the sn-1 position of sn-glycerol 3-phosphate to form 1-acyl-sn-glycerol 3-phosphate (lysophosphatidic acid or LPA). The next three steps are localized to the endoplasmic reticulum membrane. The enzyme 1-acyl-sn-glycerol-3-phosphate acyltransferase converts LPA into phosphatidic acid (1,2-diacyl-sn-glycerol 3-phosphate) by esterifying an acyl-group to the sn-2 position of the glycerol backbone. Next, magnesium-dependent phosphatidate phosphatase catalyzes the conversion of phosphatidic acid into diacylglycerol. Last, the enzyme diacylglycerol O-acyltransferase synthesizes triacylglycerol from diacylglycerol and a fatty acyl-CoA.

Proteins:
Glycerol-3-phosphate dehydrogenase [NAD(+)] (Gpd1l, D3ZAP9); Glycerol-3-phosphate acyltransferase 2, mitochondrial (Gpat2, D3ZI76); 1-acylglycerol-3-phosphate O-acyltransferase 1; Lipin 2; Diacylglycerol O-acyltransferase 1 (Dgat1, Q9ERM3)

Metabolites:
Coenzyme A; DG(22:0/12:0/0:0); Dihydroxyacetone phosphate; Docosanoyl-CoA; Glycerol 3-phosphate; Hydrogen Ion; LPA(22:0/0:0); Lauroyl-CoA; NAD; NADH; PA(22:0/12:0); Phosphate; Stearoyl-CoA; TG(22:0/12:0/18:0); Water

Reactions and transport:
1. NADH + Dihydroxyacetone phosphate + Hydrogen Ion => NAD + Glycerol 3-phosphate; enzyme: Glycerol-3-phosphate dehydrogenase [NAD(+)], cytoplasmic (Gpd1l)
2. Docosanoyl-CoA + Glycerol 3-phosphate => Coenzyme A + LPA(22:0/0:0); enzyme: Glycerol-3-phosphate acyltransferase 2, mitochondrial (Gpat2)
3. Transport: LPA(22:0/0:0) [Mitochondrial Outer Membrane] => LPA(22:0/0:0) [Endoplasmic Reticulum Membrane]
4. Lauroyl-CoA + LPA(22:0/0:0) => Coenzyme A + PA(22:0/12:0); enzyme: 1-acylglycerol-3-phosphate O-acyltransferase 1
5. Water + PA(22:0/12:0) => DG(22:0/12:0/0:0) + Phosphate; enzyme: Lipin 2
6. DG(22:0/12:0/0:0) + Stearoyl-CoA => Coenzyme A + TG(22:0/12:0/18:0); enzyme: Diacylglycerol O-acyltransferase (Dgat1)

Linked pathways:
Glycolysis via Dihydroxyacetone phosphate

References:
PMID 15057822, PMID 22673903

Pathway: De Novo Triacylglycerol Biosynthesis TG(22:0/12:0/18:0) (SMP0104710, PW105751)